AGORA2 Enterococcus faecalis B1532: Plant polysaccharide degradation
Organism: Enterococcus faecalis B1532
3 reactions.

reaction | equation | compartment | EC | gene rule | PMID
Beta-2-1 fructan degradation, extracellular | 2 H2O + Kestose (2 fru, 1 glc inulin-type fructo-oligosaccharide) -> 2 D-Fructose + D-glucose | extracellular space | 3.2.1.65 | - | -
Beta-2-1 fructan degradation, extracellular | 4 H2O + Kestopentaose (4 fru, 1 glc inulin-type fructo-oligosaccharide) -> 4 D-Fructose + D-glucose | extracellular space | 3.2.1.65 | - | -
Beta-2-1 fructan degradation, extracellular | 3 H2O + Kestotetraose (3 fru, 1 glc inulin-type fructo-oligosaccharide) -> 3 D-Fructose + D-glucose | extracellular space | 3.2.1.65 | - | -